Path2Models BMID000000141037: Cyanoamino acid metabolism
Organism: Acidothermus cellulolyticus (strain ATCC 43068 / 11B)
6 reactions and 8 genes.
The model assigns no subsystems; reactions are grouped by the KEGG pathway of their KEGG reaction, so a group may be only a fragment of its pathway. Arrows are two-way because the pipeline did not curate directions.

- (6R)-5,10-methylenetetrahydrofolate + H2O + glycine <-> L-serine + (6S)-5,6,7,8-tetrahydrofolate in the intracellular. 5,10-Methylenetetrahydrofolate:glycine hydroxymethyltransferase (EC 2.1.2.1), encoded by Acel_1537 or Acel_1847 or MetaCyc_GIXW_1571_MONOMER.
- H2O + linamarin <-> beta-D-glucose + 2-hydroxy-2-methylpropanenitrile in the intracellular. RXN-5341.c (EC 3.2.1.21), encoded by Acel_0133 or Acel_1659 or Acel_2050 or MetaCyc_GIXW_139_MONOMER or MetaCyc_GIXW_1698_MONOMER.
- beta-D-glucose + (2R)-2-hydroxy-2-methylbutanenitrile <-> lotaustralin + H2O in the intracellular. RXN-9674.c (EC 3.2.1.21), encoded by Acel_0133 or Acel_1659 or Acel_2050 or MetaCyc_GIXW_139_MONOMER or MetaCyc_GIXW_1698_MONOMER.
- H2O + dhurrin <-> beta-D-glucose + (S)-4-hydroxymandelonitrile in the intracellular. RXN-9588.c (EC 3.2.1.-, 3.2.1.21), encoded by Acel_0133 or Acel_1659 or Acel_2050.
- H2O + (R)-amygdalin <-> (R)-prunasin + D-glucopyranose in the intracellular. amygdalin beta-glucosidase (EC 3.2.1.117, 3.2.1.21), encoded by Acel_0133 or Acel_1659 or Acel_2050.
- H2O + (R)-prunasin <-> mandelonitrile + D-glucopyranose in the intracellular. (R)-Prunasin beta-D-glucohydrolase (EC 3.2.1.118, 3.2.1.21), encoded by Acel_0133 or Acel_1659 or Acel_2050.